Burkholderia.gladioli_16_model (LanCong07/maize): genome-scale metabolic model of Burkholderia gladioli
File Burkholderia.gladioli_16_model.json in the GitHub repository LanCong07/maize.

The model has 631 reactions, 538 metabolites and 57 genes. Metabolites by compartment: cytosol 392, extracellular space 107, periplasm 39.
The model file names no subsystems; reactions are grouped by the subsystem or pathway that their identifiers have in BiGG, VMH, KEGG or MetaCyc, so a group may be only a fragment of its pathway.

Subsystems (reactions, genes):
- Reactions with no subsystem: 107, 2
- Transport: 40, 1
- Alternate Carbon Metabolism: 36, 12
- Fatty Acid Metabolism: 29, 3
- Transport, Inner Membrane: 28, 5
- Nucleotide Salvage Pathway: 23, 6
- Transport, Outer Membrane: 22, 1
- Transport, Outer Membrane Porin: 17, 0
- PHAs Metabolism: 16, 0
- Cofactor and Prosthetic Group Biosynthesis: 14, 1
- Transport, solvent extrusion: 13, 2
- Valine, leucine, and isoleucine metabolism: 11, 3
- Membrane Lipid Metabolism: 11, 2
- Oxidative Phosphorylation: 11, 4
- Transport, extracellular: 10, 0
- Pyruvate metabolism: 9, 3
- Citric Acid Cycle: 9, 7
- Xenobiotic tolerance: 9, 1
- Pentose phosphate pathway: 8, 3
- Aromatic Compounds Degradation, B Ketoadipate pathway: 7, 2
- Valine, leucine and isoleucine degradation: 7, 1
- Purine and Pyrimidine Biosynthesis: 6, 1
- Cell Envelope Biosynthesis: 6, 0
- Nitrogen metabolism: 6, 2
- ATP-driven transport: 6, 0
- Butanoate metabolism: 6, 3
- Arginine and proline metabolism: 6, 4
- Aromatic Compounds Degradation, Nicotinic acid pathway: 5, 0
- Exchange and demand reactions: 5, 0
- Starch and sucrose metabolism: 5, 2
- Fatty Acid Degradation: 4, 1
- Tryptophan metabolism: 4, 2
- Amino Acid Metabolism: 4, 1
- Aromatic Compound degradation: 4, 2
- Carbohydrates and related molecules: 4, 2
- Tyrosine, Tryptophan, and Phenylalanine Metabolism: 4, 1
- Sterol Biosynthesis: 4, 0
- Glycolysis / Gluconeogenesis: 4, 2
- Cofactor and Prosthetic Group Metabolism: 4, 0
- Murein Recycling: 3, 0
- Nucleotides: 3, 0
- Purine metabolism: 3, 1
- Glycine and Serine Metabolism: 3, 1
- Methionine Metabolism: 3, 0
- Amino acids and related molecules: 3, 0
- Glycine, serine and threonine metabolism: 3, 1
- Folate Metabolism: 3, 1
- Transport of unknown mechanism: 3, 0
- Stickland Reaction: 3, 0
- Benzoate degradation: 2, 0
- Alternate Carbon, Ascorbate and Aldarate Metabolism: 2, 0
- Carbohydrate Metabolism: 2, 0
- TCA cycle: 2, 1
- Alanine and Aspartate Metabolism: 2, 1
- Threonine and Lysine Metabolism: 2, 0
- Alternate Carbon and Nitrogen source, Amines and Polyamines Metabolism: 2, 1
- Inorganic Ion Transport and Metabolism: 2, 1
- Sulfur metabolism: 2, 1
- PEP-dependent transporter: 2, 0
- Central Metabolism: 2, 0
- Lysine degradation: 2, 2
- Lysine metabolism: 2, 2
- Glutamate metabolism: 2, 1
- Glyoxylate Metabolism: 2, 1
- Lysine biosynthesis: 2, 0
- Anaplerotic Reactions: 2, 1
- Thiamine metabolism: 2, 0
- Aromatic Acid Breakdown: 1, 0
- Transport, ABC system: 1, 0
- Glycolysis/Gluconeogensis/Butanoate metabolism: 1, 0
- Amino acid metabolism: Valine, Leucine and Isoleucine biosynthesis: 1, 1
- Lipids: 1, 1
- Alternate Carbon, Butanediol Metabolism: 1, 0
- Coenzymes and prosthetic groups: 1, 1
- Methylglyoxal Metabolism: 1, 2
- Alternate Carbon and Nitrogen source, Ectoine Metabolism: 1, 1
- Phenylalanine, tyrosine and tryptophan biosynthesis: 1, 0
- ROS Detoxification: 1, 0
- Nucleotide Metabolism: 1, 0
- Fructose and mannose metabolism: 1, 1
- Methane metabolism: 1, 2
- Phosphate and sulfur: 1, 1
- Iron uptake and metabolism: 1, 0
- Membrane bioenergetics: 1, 0
- Glycolysis: 1, 1
- Putative Transporters: 1, 0
- Glycerolipid metabolism: 1, 1
- Lipid Metabolism: 1, 0
- Vitamins and Cofactor Biosynthesis: 1, 0
- Propanoate metabolism: 1, 0
- Nicotinate and nicotinamide metabolism: 1, 0
- Redox Metabolism: 1, 1
- Glutathione metabolism: 1, 1
- Gluconeogenesis: 1, 1
- Purine metabolism (De novo): 1, 0
- Histidine metabolism: 1, 0
- Glycerophospholipid metabolism: 1, 0
- Glyoxylate and dicarboxylate metabolism: 1, 0
- Oxidoreduction of electron transfer metabolites: 1, 1
- FUM transport: 1, 0
- MAL transport: 1, 0
- Folate biosynthesis: 1, 0
- Pyrimidine metabolism: 1, 0
- Aminosugar metabolism: 1, 0
- Amino sugar and nucleotide sugar metabolism: 1, 0
- UREA CYCLE: 1, 1
- Nucleotides and nucleic acids: 1, 0
- Biomass and maintenance functions: 1, 0

Biomass reaction Biomass reaction: 0.000223 10-Formyltetrahydrofolate + 0.513689 L-Alanine + 0.000223 S-Adenosyl-L-methionine + 0.295792 L-Arginine + 0.241055 L-Asparagine + 0.241055 L-Aspartate + 54.1248 ATP + 0.005205 Calcium + 0.005205 Chloride + 0.000576 Coenzyme A + 0.0001 Co2+ + 0.133508 CTP + 0.000709 Copper + 0.09158 L-Cysteine + 0.026166 DATP + 0.027017 DCTP + 0.027017 DGTP + 0.026166 DTTP + 0.000223 Flavin adenine dinucleotide oxidized + 0.006715 Fe2+ + 0.007808 Iron (Fe3+) + 0.26316 L-Glutamine + 0.26316 L-Glutamate + 0.612638 Glycine + 0.215096 GTP + 48.6015 H2O + 0.094738 L-Histidine + 0.290529 L-Isoleucine + 0.195193 Potassium + 0.450531 L-Leucine + 0.343161 L-Lysine + 0.153686 L-Methionine + 0.008675 Magnesium + 0.000223 5,10-Methylenetetrahydrofolate + 0.000691 Manganese + 0.0001 Menaquinol 8 + 0.001831 Nicotinamide adenine dinucleotide + 0.000447 Nicotinamide adenine dinucleotide phosphate + 0.185265 L-Phenylalanine + 0.221055 L-Proline + 0.000223 Pyridoxal 5'-phosphate + 0.000223 Riboflavin C17H20N4O6 + 0.215792 L-Serine + 0.004338 Sulfate + 0.000223 5,6,7,8-Tetrahydrofolate + 0.000223 Thiamine diphosphate + 0.253687 L-Threonine + 0.056843 L-Tryptophan + 0.137896 L-Tyrosine + 0.1 Undecaprenyl-diphospho-N-acetylmuramoyl-(N-acetylglucosamine)-L-ala-D-glu-meso-2,6-diaminopimeloyl-D-ala-D-ala + 0.144104 UTP + 0.423162 L-Valine + 0.000341 Zinc => 53.95 ADP + 53.95 H+ + 53.9457 Phosphate + 0.773903 Diphosphate